AGORA2 Blautia nov ERR2230072: Glyoxylate and dicarboxylate metabolism
Organism: Blautia nov ERR2230072
4 reactions and 8 genes.

reaction | equation | compartment | EC | gene rule | PMID
Glyoxylate Oxidase | glyoxylate + H2O + NAD+ → 2 H+ + NADH + oxalate(2-) | cytosol | - | ERR2230072.contigs.RAST.CDS.1507 or ERR2230072.contigs.RAST.CDS.1740 | -
lacaldehyde reductase (S-propane-1,2-diol forming) | H+ + (S)-lactaldehyde + NADH ⇌ (S)-propane-1,2-diol + NAD+ | cytosol | 1.1.1.77 | ERR2230072.contigs.RAST.CDS.1774 | -
Phosphoglycolate Phosphatase | 2-phosphonatoglycolate(3-) + H2O → glycolate + phosphate | cytosol | 3.1.3.18 | ERR2230072.contigs.RAST.CDS.2563 or ERR2230072.contigs.RAST.CDS.2614 | -
L(+)-tartrate dehydratase | L-tartrate → H2O + Oxaloacetate | cytosol | 4.2.1.32 | (ERR2230072.contigs.RAST.CDS.1956 or ERR2230072.contigs.RAST.CDS.112) or ERR2230072.contigs.RAST.CDS.1957 | -

Genes: ERR2230072.contigs.RAST.CDS.1507, ERR2230072.contigs.RAST.CDS.1740, ERR2230072.contigs.RAST.CDS.1774, ERR2230072.contigs.RAST.CDS.2563, ERR2230072.contigs.RAST.CDS.2614, ERR2230072.contigs.RAST.CDS.1956, ERR2230072.contigs.RAST.CDS.112, ERR2230072.contigs.RAST.CDS.1957